Valine, leucine, and isoleucine metabolism in Phocaeicola massiliensis
Subsystem of Bacteroides_massiliensis_B846dnLKV334 (opencobra/cobratoolbox), a genome-scale metabolic model of Phocaeicola massiliensis. It holds 24 reactions and 16 genes.

reaction | equation | compartment | EC | gene rule | PMID
DHAD1: dihydroxy-acid dehydratase (2,3-dihydroxy-3-methylbutanoate) | (R)-2,3-Dihydroxy-3-methylbutanoate => H2O + 3-methyl-2-oxobutanoate | cytosol | 4.2.1.9 | 1121098.3.peg.547 | -
3MOBS: 3-methyl-2-oxobutanoate synthase | H+ + CoA + 3-Carboxy-3-hydroxy-4-methylpentanoate <=> H2O + 3-methyl-2-oxobutanoate + Acetyl-CoA | cytosol | - | 1121098.3.peg.2257 | -
OIVD2: 2-oxoisovalerate dehydrogenase (acylating; 3-methyl-2-oxobutanoate) | 3-methyl-2-oxobutanoate + CoA + NAD+ => NADH + CO2 + isobutyryl-CoA(4-) | cytosol | 1.2.1.25 | - | -
VALTA: valine transaminase | 2-Oxoglutarate + L-valine <=> L-glutamate(1-) + 3-methyl-2-oxobutanoate | cytosol | 2.6.1.42, 2.6.1.6 | 1121098.3.peg.127 | -
ILETA: isoleucine transaminase | 2-Oxoglutarate + L-isoleucine <=> L-glutamate(1-) + 3-methyl-2-oxopentanoate | cytosol | 2.6.1.42 | 1121098.3.peg.127 | -
OIVD3: 2-oxoisovalerate dehydrogenase (acylating; 3-methyl-2-oxopentanoate) | CoA + NAD+ + 3-methyl-2-oxopentanoate => 2-methylbutanoyl-CoA(4-) + NADH + CO2 | cytosol | 1.2.1, 1.2.1.25 | unknown gene | -
LEUTA: leucine transaminase | 2-Oxoglutarate + L-leucine <=> L-glutamate(1-) + 4-methyl-2-oxopentanoate | cytosol | 2.6.1.42, 2.6.1.6, 2.6.1.67 | 1121098.3.peg.127 | -
OIVD1r: 2-oxoisovalerate dehydrogenase (acylating; 4-methyl-2-oxopentaoate) | CoA + NAD+ + 4-methyl-2-oxopentanoate <=> NADH + CO2 + Isovaleryl-CoA | cytosol | 1.2.1, 1.2.1.25 | unknown gene | -
CITRAMALS: citramalate synthase | H2O + Acetyl-CoA + pyruvate => H+ + CoA + (R)-2-Methylmalate | cytosol | - | 1121098.3.peg.2253 | -
IPMDr: 3-isopropylmalate dehydrogenase (EC 1.1.1.85) | NAD+ + 3-Carboxy-2-hydroxy-4-methylpentanoate <=> H+ + NADH + 3-Carboxy-4-methyl-2-oxopentanoate | cytosol | - | 1121098.3.peg.2252 | -
OMCDC: 2-Oxo-4-methyl-3-carboxypentanoate decarboxylation | H+ + 3-Carboxy-4-methyl-2-oxopentanoate => CO2 + 4-methyl-2-oxopentanoate | cytosol | 1.1.1.85 | g.29559.CDS.2226 | -
IPPMIa: 3-isopropylmalate dehydratase | 3-Carboxy-2-hydroxy-4-methylpentanoate <=> H2O + 2-Isopropylmaleate | cytosol | 4.2.1.33 | 1121098.3.peg.2254 or 1121098.3.peg.2256 | -
IPPMIb: 2-isopropylmalate hydratase | H2O + 2-Isopropylmaleate <=> 3-Carboxy-3-hydroxy-4-methylpentanoate | cytosol | 4.2.1.33 | g.29559.CDS.2271 or g.29559.CDS.2549 or (g.29559.CDS.2549 and g.29559.CDS.2271) | -
KARA1: ketol-acid reductoisomerase (2,3-dihydroxy-3-methylbutanoate) | NADP+ + (R)-2,3-Dihydroxy-3-methylbutanoate <=> H+ + NADPH + (S)-2-Acetolactate | cytosol | 1.1.1.383, 1.1.1.86 | 1121098.3.peg.551 | -
ACLS_b: 2-Acetolactate pyruvate-lyase (carboxylating) | Thiamine diphosphate + (S)-2-Acetolactate <=> Hydroxy ethyl Thiamin diphosphate + pyruvate | cytosol | 2.2.1.6 | 1121098.3.peg.548 or 1121098.3.peg.549 | -
ACHBPL: (S)-2-Aceto-2-hydroxybutanoate pyruvate-lyase (carboxylating) | 2-Oxobutanoate + Hydroxy ethyl Thiamin diphosphate <=> (S)-2-Aceto-2-hydroxybutanoate + Thiamine diphosphate | cytosol | - | 1121098.3.peg.548 or 1121098.3.peg.549 | -
2AHBUTI: (S)-2-Aceto-2-hydroxybutanoate isomerase | (S)-2-Aceto-2-hydroxybutanoate <=> (R)-3-Hydroxy-3-methyl-2-oxopentanoate | cytosol | - | g.29559.CDS.118 or g.29559.CDS.118 | -
23DHMPO: (R)-2,3-Dihydroxy-3-methylpentanoate:NADP+ oxidoreductase | (R)-2,3-Dihydroxy-3-methylpentanoate + NADP+ <=> H+ + (R)-3-Hydroxy-3-methyl-2-oxopentanoate + NADPH | cytosol | - | g.29559.CDS.118 or g.29559.CDS.118 | -
KARA2: ketol-acid reductoisomerase (2-Acetolactate) | H+ + NADPH + (S)-2-Aceto-2-hydroxybutanoate <=> (R)-2,3-Dihydroxy-3-methylpentanoate + NADP+ | cytosol | 1.1.1.86 | 1121098.3.peg.551 | -
DHAD2: Dihydroxy-acid dehydratase (2,3-dihydroxy-3-methylpentanoate) | (R)-2,3-Dihydroxy-3-methylpentanoate => H2O + 3-methyl-2-oxopentanoate | cytosol | 4.2.1.9 | 1121098.3.peg.547 | -
ACLS_a: pyruvatethiamin diphosphate acetaldehydetransferase | H+ + Thiamine diphosphate + pyruvate => CO2 + Hydroxy ethyl Thiamin diphosphate | cytosol | - | 1121098.3.peg.548 or 1121098.3.peg.549 | -
ALACI: (S)-2-Acetolactate isomerase | (S)-2-Acetolactate <=> 2-Oxo-3-hydroxyisovalerate | cytosol | - | g.29559.CDS.118 | -
KARA3: ketol-acid reductoisomerase (2,3-dihydroxy-3-methylbutanoate) | NADP+ + (R)-2,3-Dihydroxy-3-methylbutanoate <=> H+ + NADPH + 2-Oxo-3-hydroxyisovalerate | cytosol | - | 1121098.3.peg.551 | -
MMCD: Methylmalonyl-CoA decarboxylase | H+ + (S)-methylmalonyl-CoA(5-) => CO2 + Propanoyl-CoA | cytosol | 4.1.1.41, 4.1.1.9 | g.29559.CDS.126 or g.29559.CDS.637 | -